# Lysine degradation - Mesorhizobium sp. 131-2-1
KEGG pathway mesx00310
Organism: Mesorhizobium sp. 131-2-1
Projected from a reference pathway through KEGG orthologs, so not all of it need apply to this organism.
Only part of this genome's gene assignments is listed here.
Class: Metabolism > Amino acid metabolism

Reactions
- D-Lysine <=> 6-Amino-2-oxohexanoate. D-Lysine + 2-Oxo acid <=> 6-Amino-2-oxohexanoate + D-Amino acid (R02851, EC 2.6.1.21). Catalysed by D-alanine transaminase: MesoLj131a_35830.
